A KEGG organism pathway
Organism: Acinetobacter sp. LoGeW2-3 (Prokaryotes > Bacteria > other Gammaproteobacteria > Acinetobacter)
Genes are placed on KEGG's reference pathway by orthology. The organism may not use every step.
Only part of this genome's gene assignments is listed here.

[Reactions]
- 4-Maleylacetoacetate <=> 4-Fumarylacetoacetate (R03181, EC 5.2.1.2). Catalysed by maleylacetoacetate isomerase: maiA (BS636_01425).
- 4-Fumarylacetoacetate => Fumarate + Acetoacetate. Acetoacetate + Fumarate <=> 4-Fumarylacetoacetate + H2O (R01364, EC 3.7.1.2). Catalysed by fumarylacetoacetase: fahA (BS636_01420).
- Acrylamide => Acrylic acid. Acrylic acid + Ammonia <=> Acrylamide + H2O (R05551, EC 3.5.1.4). Catalysed by amidase: BS636_10890.
- 2-Phenylacetamide => Phenylacetic acid. 2-Phenylacetamide + H2O <=> Phenylacetic acid + Ammonia (R02540, EC 3.5.1.4). Catalysed by amidase: BS636_10890.

Name of this pathway: Styrene degradation - Acinetobacter sp. LoGeW2-3
KEGG pathway acig00643
Class: Metabolism > Xenobiotics biodegradation and metabolism
